gapfilled_cpd10515_c0 (C-CoMP-STC/GEM-mit1002): Glycolysis / Gluconeogenesis
Organism: an organism or community that the file does not name
23 reactions and 27 genes.
The model file names no subsystems; reactions are grouped by the subsystem or pathway that their identifiers have in BiGG, VMH, KEGG or MetaCyc, so a group may be only a fragment of its pathway.

1. ATP:oxaloacetate carboxy-lyase (transphosphorylating;phosphoenolpyruvate-forming) (rxn00247_c0), EC 4.1.1.49
   ATP + Oxaloacetate → ADP + CO2 + Phosphoenolpyruvate  (cytosol)
   Genes: 3851

2. 2-phospho-D-glycerate hydro-lyase (phosphoenolpyruvate-forming) (rxn00459_c0), EC 4.2.1.11
   2-Phospho-D-glycerate ⇌ H2O + Phosphoenolpyruvate  (cytosol)
   Genes: 927

3. GTP:oxaloacetate carboxy-lyase (adding GTP;phosphoenolpyruvate-forming) (rxn00305_c0), EC 4.1.1.32
   Oxaloacetate + GTP ⇌ CO2 + GDP + Phosphoenolpyruvate  (cytosol)

4. beta-D-Glucose 6-phosphate ketol-isomerase (rxn02380_c0), EC 5.3.1.9
   beta-D-Glucose 6-phosphate ⇌ D-fructose-6-phosphate  (cytosol)
   Genes: 2977

5. (S)-Lactate:NAD+ oxidoreductase (rxn00499_c0), EC 1.1.1.27
   NAD + L-Lactate ⇌ NADH + Pyruvate + H+  (cytosol)
   Genes: 3189 or 3602 or 3221

6. ATP:pyruvate 2-O-phosphotransferase (rxn00148_c0), EC 2.7.1.40
   ATP + Pyruvate → ADP + Phosphoenolpyruvate + H+  (cytosol)
   Genes: 2326

7. pyruvate:thiamin diphosphate acetaldehydetransferase (decarboxylating) (rxn00011_c0), EC 1.2.4.1, 2.2.1.6, 4.1.1.1
   Pyruvate + TPP + H+ → CO2 + 2-Hydroxyethyl-ThPP  (cytosol)
   Genes: (488 and 487) or 2900

8. 2-(alpha-Hydroxyethyl)thiamine diphosphate:lipoamide (rxn02342_c0), EC 1.2.4.1
   Lipoamide + 2-Hydroxyethyl-ThPP ⇌ TPP + S-Acetyldihydrolipoamide  (cytosol)
   Genes: 2900

9. acetyl-CoA:enzyme N6-(dihydrolipoyl)lysine S-acetyltransferase (rxn01871_c0), EC 2.3.1.12
   Acetyl-CoA + Dihydrolipoamide ⇌ CoA + S-Acetyldihydrolipoamide  (cytosol)
   Genes: 2899

10. pyruvate:ferredoxin 2-oxidoreductase (CoA-acetylating) (rxn13974_c0), EC 1.2.7.-, 1.2.7.1
   CO2 + Acetyl-CoA + H+ + 2 Reducedferredoxin ⇌ CoA + Pyruvate + 2 Oxidizedferredoxin  (cytosol)

11. 2-Phospho-D-glycerate 2,3-phosphomutase (rxn01106_c0), EC 5.4.2.1, 5.4.2.11, 5.4.2.12
   2-Phospho-D-glycerate ⇌ 3-Phosphoglycerate  (cytosol)
   Genes: 360

12. ATP:3-phospho-D-glycerate 1-phosphotransferase (rxn01100_c0), EC 2.7.2.3
   ATP + 3-Phosphoglycerate ⇌ ADP + 1,3-Bisphospho-D-glycerate  (cytosol)
   Genes: 841

13. D-Glyceraldehyde-3-phosphate:NAD+ oxidoreductase(phosphorylating) (rxn00781_c0), EC 1.2.1.12, 1.2.1.59
   NAD + Phosphate + Glyceraldehyde3-phosphate ⇌ NADH + H+ + 1,3-Bisphospho-D-glycerate  (cytosol)
   Genes: 2318

14. D-Glyceraldehyde-3-phosphate:NADP+ oxidoreductase(phosphorylating) (rxn00782_c0), EC 1.2.1.13, 1.2.1.59
   NADPH + H+ + 1,3-Bisphospho-D-glycerate → NADP + Phosphate + Glyceraldehyde3-phosphate  (cytosol)
   Genes: 2311

15. D-glyceraldehyde-3-phosphate aldose-ketose-isomerase (rxn00747_c0), EC 5.3.1.1
   Glyceraldehyde3-phosphate ⇌ Glycerone-phosphate  (cytosol)
   Genes: 1791

16. D-glyceraldehyde 3-phosphate:NADP+ oxidoreductase (rxn00779_c0), EC 1.2.1.9
   H2O + NADP + Glyceraldehyde3-phosphate ⇌ NADPH + 2 H+ + 3-Phosphoglycerate  (cytosol)

17. Ethanol:NAD+ oxidoreductase (rxn00543_c0), EC 1.1.1.1, 1.1.1.71
   NAD + Ethanol ⇌ NADH + H+ + Acetaldehyde  (cytosol)
   Genes: 616 or 1394 or 3149 or 358 or 1446

18. Acetaldehyde:NAD+ oxidoreductase (rxn00506_c0), EC 1.2.1.3, 1.2.1.5
   H2O + NAD + Acetaldehyde → NADH + Acetate + 2 H+  (cytosol)
   Genes: 517 or 3212

19. Acetate:CoA ligase (AMP-forming) (rxn00175_c0), EC 6.2.1.1
   ATP + CoA + Acetate → PPi + AMP + Acetyl-CoA + H+  (cytosol)
   Genes: 3404

20. Acetaldehyde:NADP+ oxidoreductase (rxn00507_c0), EC 1.2.1.3, 1.2.1.4, 1.2.1.5
   H2O + NADP + Acetaldehyde ⇌ NADPH + Acetate + 2 H+  (cytosol)
   Genes: 2377

21. Ethanol:NADP+ oxidoreductase (rxn00536_c0), EC 1.1.1.2, 1.1.1.71
   NADP + Ethanol ⇌ NADPH + H+ + Acetaldehyde  (cytosol)

22. alpha-D-Glucose 1-phosphate 1,6-phosphomutase (rxn00704_c0), EC 5.4.2.2, 5.4.2.5
   Glucose-1-phosphate ⇌ D-glucose-6-phosphate  (cytosol)
   Genes: 1472

23. D-glucose 1-epimerase (rxn01171_c0), EC 5.1.3.3
   D-Glucose ⇌ beta-D-Glucose  (cytosol)
   Genes: 180